Chloroalkane and chloroalkene degradation in Staphylococcus pettenkoferi
Subsystem of 170573.5 (emmamglass/ProbioticsAndWomensHealth), a genome-scale metabolic model of Staphylococcus pettenkoferi. It holds 4 reactions and 8 genes.
The model file names no subsystems; reactions are grouped by the subsystem or pathway that their identifiers have in BiGG, VMH, KEGG or MetaCyc, so a group may be only a fragment of its pathway.
Gene identifiers with a prefix, such as reh:H16_B0517, appear to be sequence matches in KEGG and can belong to other species.

1. cis-3-Chloro-2-propene-1-ol:NAD+ oxidoreductase, EC 1.1.1.1
   cis-3-Chloro-2-propene-1-ol + NAD <-> cis-3-Chloroallyl aldehyde + NADH + H+  (cytosol)
   Genes: reh:H16_B0517 or reh:H16_B1699 or sca:SCA_2269

2. rxn06890, EC 1.2.1.3
   H2O + cis-3-Chloroallyl aldehyde -> cis-3-Chloroacrylic acid + 3 H+  (cytosol)
   Genes: spet:CEP67_04025 or spet:CEP67_11725 or sld:T261_0279 or spet:CEP67_04635

3. Chloroacetaldehyde:NAD+ oxidoreductase, EC 1.2.1.-, 1.2.1.3
   2-Chloroethanal + H2O + NAD <-> Chloroacetic acid + NADH + 2 H+  (cytosol)
   Genes: spet:CEP67_04025 or spet:CEP67_11725 or sld:T261_0279 or spet:CEP67_04635

4. Reduced Ferredoxin:Acetylene Oxidoreductase (Atp-Hydrolysing), EC 1.18.6.1
   Ethyne + H2O + ATP + H+ + Reducedferredoxin <-> Ethylene + ADP + Phosphate + Oxidizedferredoxin  (cytosol)
   Genes: mfs:MFS40622_1279

Genes: reh:H16_B0517, reh:H16_B1699, sca:SCA_2269, spet:CEP67_04025, spet:CEP67_11725, sld:T261_0279, spet:CEP67_04635, mfs:MFS40622_1279